4 hydroxyphenylacetate catabolism in an organism or community that the file does not name
Subsystem of P3_G12 (Mvgnu/glyclact), a genome-scale metabolic model of an organism or community that the file does not name. It holds 7 reactions and 5 genes.
The model file names no subsystems; reactions are grouped by the subsystem or pathway that their identifiers have in BiGG, VMH, KEGG or MetaCyc, so a group may be only a fragment of its pathway.

- 4 Hydroxyphenylacetic acid C8H8O3 + H+ + NADH + O2 => 3-4-Dihydroxyphenylacetate + H2O + NAD+ in the cytosol. 4 hydroxyphenylacetate 3 monooxygenase nadh (EC 1.14.14.9), no gene assigned.
- 3-4-Dihydroxyphenylacetate + O2 => 2-Hydroxy-5-carboxymethylmuconate-Semialdehyde + H+ in the cytosol. 3 4 dihydroxyphenylacetate 2 3 dioxygenase (EC 1.13.11.15), no gene assigned.
- 2-Hydroxy-5-carboxymethylmuconate-Semialdehyde + H2O + NAD+ => 5-Carboxymethyl-2-hydroxymuconate + 2 H+ + NADH in the cytosol. 4 carboxy 2 hydroxymuconate 6 semialdehyde dehydrogenase (EC 1.1.1.312, 1.2.1.60), encoded by LHLLFIHP_02201.
- 5-Carboxymethyl-2-hydroxymuconate => 5-Carboxy-2-oxohept-3-enedioate in the cytosol. 5 carboxymethyl 2 hydroxymuconate delta isomerase (EC 5.3.3.10), no gene assigned.
- 5-Carboxy-2-oxohept-3-enedioate + H+ => 2-Hydroxyhepta-2-4-dienedioate + CO2 in the cytosol. 5 carboxy 2 oxohept 3 enedioate decarboxylation, encoded by LHLLFIHP_01020 or LHLLFIHP_02203.
- 2-Hydroxyhepta-2-4-dienedioate + H2O => 4-Hydroxy-2-ketopimelate in the cytosol. 2hh24dd hydratase, encoded by LHLLFIHP_02199.
- 4-Hydroxy-2-ketopimelate => Pyruvate + Succinic semialdehyde in the cytosol. 4h2kpi Lyase (EC 4.1.2.52), encoded by LHLLFIHP_02198.